160 (SBRG/bigg_models): Nucleotide Salvage Pathway
Organism: an organism or community that the file does not name
134 reactions and 68 genes.

- H2O + 2',3'-Cyclic UMP => 3'-UMP + H+ in the periplasm. 2',3'-cyclic-nucleotide phosphodiesterase (UMP) (periplasm) (EC 3.1.4.16), encoded by SBO_4230.
- H2O + 3'-UMP => Uridine + Phosphate in the periplasm. 3'-nucleotidase (UMP) (periplasm) (EC 3.1.3.6), encoded by SBO_4230.
- H2O + 2',3'-Cyclic CMP => H+ + 3'-cmp in the periplasm. 2',3'-cyclic-nucleotide phosphodiesterase (CMP) (periplasm) (EC 3.1.4.16), encoded by SBO_4230.
- H2O + 3'-cmp => Phosphate + Cytidine in the periplasm. 3'-nucleotidase (CMP) (periplasm) (EC 3.1.3.6), encoded by SBO_4230.
- H2O + 2',3'-Cyclic AMP => H+ + 3'-AMP in the periplasm. 2',3'-cyclic-nucleotide phosphodiesterase (AMP) (periplasm) (EC 3.1.4.16), encoded by SBO_4230.
- H2O + 3'-AMP => Phosphate + Adenosine in the periplasm. 3'-nucleotidase (AMP) (periplasm) (EC 3.1.3.6), encoded by SBO_4230.
- H2O + 2',3'-Cyclic GMP => H+ + 3'-GMP in the periplasm. 2',3'-cyclic-nucleotide phosphodiesterase (GMP) (periplasm) (EC 3.1.4.16), encoded by SBO_4230.
- 3'-GMP + H2O => Phosphate + Guanosine in the periplasm. 3'-nucleotidase (GMP) (periplasm) (EC 3.1.3.6), encoded by SBO_4230.
- ATP + AMP <=> 2 ADP in the cytosol. Adenylate kinase (EC 2.7.4.3), encoded by SBO_0374.
- AMP + GTP <=> ADP + GDP in the cytosol. Adentylate kinase (GTP) (EC 2.7.4.10, 2.7.4.4), encoded by SBO_0374.
- ATP => Diphosphate + cAMP in the cytosol. Adenylate cyclase (EC 4.6.1.1), encoded by SBO_3817.
- cAMP + H2O => AMP + H+ in the cytosol. 3',5'-cyclic-nucleotide phosphodiesterase (EC 3.1.4.17, 3.1.4.53), encoded by SBO_1568.
- H2O + ADPribose => AMP + alpha-D-Ribose 5-phosphate + 2 H+ in the cytosol. ADPribose diphosphatase (EC 3.6.1.13), encoded by SBO_3384 or SBO_2892.
- 2 ATP + H+ => Diphosphate + P1,P4-Bis(5'-adenosyl) tetraphosphate in the cytosol. Ap4A synthetase (EC 2.7.7), encoded by SBO_3102.
- H2O + P1,P4-Bis(5'-adenosyl) tetraphosphate => 2 ADP + 2 H+ in the cytosol. Ap4A hydrolase (EC 3.6.1.41), encoded by SBO_0038.
- H2O + P1,P5-Bis(5'-adenosyl) pentaphosphate => ADP + ATP + 2 H+ in the cytosol. Ap5A hydrolase (EC 3.6.1.61), encoded by SBO_0038.
- H2O + ATP + H+ => ITP + Ammonium in the cytosol. ATP amine hydrolysis (spontaneous) (EC 3.5.4.17, 3.5.4.18), spontaneous (no gene).
- ITP + AMP <=> IDP + ADP in the cytosol. Adentylate kinase (ITP), encoded by SBO_0374.
- ITP + H2O => Phosphate + IDP + H+ in the cytosol. Nucleoside-triphosphatase (ITP) (EC 3.6.1, 3.6.1.5), encoded by SBO_4296 or SBO_4457.
- H2O + ITP => IMP + Diphosphate + H+ in the cytosol. Nucleoside triphosphate pyrophosphorylase (itp) (EC 3.6.1.-, 3.6.1.8, 3.6.1.9), encoded by SBO_3036.
- IMP + H2O => Phosphate + Inosine in the cytosol. 5'-nucleotidase (IMP) (EC 3.1.3.5, 3.1.3.99), encoded by SBO_2776.
- H2O + Inosine => D-Ribose + Hypoxanthine in the cytosol. Inosine hydrolase (EC 3.2.2.1, 3.2.2.2, 3.2.2.8), encoded by SBO_0029.
- NAD+ + Hypoxanthine + H2O => Xanthine + H+ + NADH in the cytosol. Hypoxanthine dehydrogenase (EC 1.17.1.4), encoded by SBO_3119 and SBO_3118 and SBO_3117.
- Xanthine + H2O + NAD+ => Urate + H+ + NADH in the cytosol. Xanthine dehydrogenase (EC 1.17.1.4), encoded by SBO_3119 and SBO_3118 and SBO_3117.
- Xanthine + 5-Phospho-alpha-D-ribose 1-diphosphate => Diphosphate + Xanthosine 5'-phosphate in the cytosol. Xanthine phosphoribosyltransferase (EC 2.4.2.22, 2.4.2.8), encoded by SBO_0244.
- H2O + Xanthosine 5'-phosphate => Xanthosine + Phosphate in the cytosol. 5'-nucleotidase (XMP) (EC 3.1.3.5), encoded by SBO_2776.
- H2O + Xanthosine => Xanthine + D-Ribose in the cytosol. Xanthosine hydrolase (EC 3.2.2.1), encoded by SBO_0029.
- Phosphate + Xanthosine <=> Xanthine + alpha-D-Ribose 1-phosphate in the cytosol. Purine-nucleoside phosphorylase (Xanthosine) (EC 2.4.2.-, 2.4.2.1), encoded by xapA.
- Phosphate + Adenosine <=> Adenine + alpha-D-Ribose 1-phosphate in the cytosol. Purine-nucleoside phosphorylase (Adenosine) (EC 2.4.2.1), encoded by SBO_4446.
- H2O + H+ + Adenine => Ammonium + Hypoxanthine in the cytosol. Adenine deaminase (EC 3.5.4.2), encoded by SBO_3704.
- Hypoxanthine + 5-Phospho-alpha-D-ribose 1-diphosphate => Diphosphate + IMP in the cytosol. Hypoxanthine phosphoribosyltransferase (Hypoxanthine) (EC 2.4.2.8), encoded by SBO_0244 or SBO_0114.
- Inosine + Phosphate <=> Hypoxanthine + alpha-D-Ribose 1-phosphate in the cytosol. Purine-nucleoside phosphorylase (Inosine) (EC 2.4.2.1, 2.4.2.15), encoded by SBO_4446.
- Phosphate + Deoxyinosine <=> 2-Deoxy-D-ribose 1-phosphate + Hypoxanthine in the cytosol. Purine-nucleoside phosphorylase (Deoxyinosine) (EC 2.4.2.1, 2.4.2.4), encoded by SBO_4446.
- Deoxyuridine + Phosphate <=> Uracil + 2-Deoxy-D-ribose 1-phosphate in the cytosol. Deoxyuridine phosphorylase (EC 2.4.2.1, 2.4.2.2, 2.4.2.3), encoded by SBO_4444 or SBO_4446.
- Phosphate + Deoxyadenosine <=> Adenine + 2-Deoxy-D-ribose 1-phosphate in the cytosol. Purine-nucleoside phosphorylase (Deoxyadenosine) (EC 2.4.2.1), encoded by SBO_4446.
- Phosphate + Deoxyguanosine <=> 2-Deoxy-D-ribose 1-phosphate + Guanine in the cytosol. Purine-nucleoside phosphorylase (Deoxyguanosine) (EC 2.4.2.1, 2.4.2.4), encoded by SBO_4446.
- Phosphate + Thymidine <=> 2-Deoxy-D-ribose 1-phosphate + Thymine in the cytosol. Thymidine phosphorylase (EC 2.4.2.2, 2.4.2.4), encoded by SBO_4444.
- Guanine + 5-Phospho-alpha-D-ribose 1-diphosphate => Diphosphate + GMP in the cytosol. Guanine phosphoribosyltransferase (EC 2.4.2.22, 2.4.2.7, 2.4.2.8), encoded by SBO_0244 or SBO_0114.
- GMP + ATP <=> GDP + ADP in the cytosol. Guanylate kinase (GMP:ATP) (EC 2.7.4.8), encoded by SBO_3729.
- H2O + GMP => Phosphate + Guanosine in the cytosol. 5'-nucleotidase (GMP) (EC 3.1.3.5), encoded by SBO_2776.
- Guanosine + ATP => GMP + ADP + H+ in the cytosol. Guanosine kinase (EC 2.7.1.73), encoded by SBO_0377.
- Guanosine + Phosphate <=> alpha-D-Ribose 1-phosphate + Guanine in the cytosol. Purine-nucleoside phosphorylase (Guanosine) (EC 2.4.2.1, 2.4.2.15), encoded by SBO_4446.
- Uridine + Phosphate <=> Uracil + alpha-D-Ribose 1-phosphate in the cytosol. Pyrimidine-nucleoside phosphorylase (uracil) (EC 2.4.2.2, 2.4.2.3), encoded by SBO_3845.
- NAD+ + 5,6-dihydrouracil <=> NADH + Uracil + H+ in the cytosol. Dihydrouracil dehydrogenase (NAD) (EC 1.3.1.1), encoded by preA and SBO_0995.
- 5-Phospho-alpha-D-ribose 1-diphosphate + Uracil => UMP + Diphosphate in the cytosol. Uracil phosphoribosyltransferase (EC 2.4.2.9), encoded by SBO_2519.
- UMP + H2O => Phosphate + Uridine in the cytosol. 5'-nucleotidase (UMP) (EC 3.1.3.5), encoded by SBO_2776 or SBO_4435.
- GTP + Uridine => UMP + GDP + H+ in the cytosol. Uridine kinase (GTP:Uridine) (EC 2.7.1.48), encoded by SBO_0893.
- UMP + ATP <=> ADP + UDP in the cytosol. UMP kinase (EC 2.7.4.14, 2.7.4.22, 2.7.4.4), encoded by SBO_2198 or SBO_0159.
- Adenine + 5-Phospho-alpha-D-ribose 1-diphosphate => Diphosphate + AMP in the cytosol. Adenine phosphoribosyltransferase (EC 2.4.2.7, 2.4.2.8), encoded by SBO_0369.
- Inosine + ATP => IMP + ADP + H+ in the cytosol. Insosine kinase (EC 2.7.1.73), encoded by SBO_0377.
- 2 H+ + Carbamate => Ammonium + CO2 in the cytosol. Carbamate deaminase (EC 3.5.1.110, 4.2.1.104), spontaneous (no gene).
- CMP + H2O => alpha-D-Ribose 5-phosphate + Cytosine in the cytosol. CMP nucleosidase (EC 3.2.2.10), no gene assigned.
- ATP + CMP <=> ADP + CDP in the cytosol. Cytidylate kinase (CMP) (EC 2.7.4.14, 2.7.4.25), encoded by SBO_2198.
- CDP + ATP <=> ADP + CTP in the cytosol. Nucleoside-diphosphate kinase (ATP:CDP) (EC 2.7.4.6), encoded by SBO_2542 or SBO_0374.
- H2O + CTP => Phosphate + CDP + H+ in the cytosol. Nucleoside-triphosphatase (CTP) (EC 3.6.1.15, 3.6.1.5), encoded by SBO_4296.
- CDP + Reduced thioredoxin => H2O + dCDP + Oxidized thioredoxin in the cytosol. Ribonucleoside-diphosphate reductase (CDP) (EC 1.17.4.1), encoded by ((SBO_2060 and SBO_2059) and SBO_3791) or ((SBO_2060 and SBO_2059) and SBO_2614).
- dCMP + ATP <=> ADP + dCDP in the cytosol. Cytidylate kinase (dCMP) (EC 2.7.4.13, 2.7.4.14, 2.7.4.25), encoded by SBO_2198.
- ATP + dCDP <=> dCTP + ADP in the cytosol. Nucleoside-diphosphate kinase (ATP:dCDP) (EC 2.7.4.6), encoded by SBO_0374 or SBO_2542.
- H2O + dCTP + H+ => dUTP + Ammonium in the cytosol. DCTP deaminase (EC 3.5.4.13), encoded by SBO_0892.
- H2O + dUTP => Diphosphate + dUMP + H+ in the cytosol. DUTP diphosphatase (EC 3.6.1.-, 3.6.1.23, 3.6.1.9), encoded by SBO_3642.
- H2O + dUMP => Phosphate + Deoxyuridine in the cytosol. 5'-nucleotidase (dUMP) (EC 3.1.3.5, 3.1.3.89), encoded by yfbR or SBO_2776 or SBO_4435.
- Deoxyuridine + ATP => ADP + dUMP + H+ in the cytosol. Deoxyuridine kinase (ATP:Deoxyuridine) (EC 2.7.1.145, 2.7.1.21), encoded by SBO_1831.
- dUMP + 5,10-Methylenetetrahydrofolate => dTMP + 7,8-Dihydrofolate in the cytosol. Thymidylate synthase (EC 2.1.1.45), encoded by SBO_2719.
- ATP + dTMP <=> dTDP + ADP in the cytosol. DTMP kinase (EC 2.7.4.12, 2.7.4.13, 2.7.4.9), encoded by SBO_1965.
- dTDP + ATP <=> ADP + dTTP in the cytosol. Nucleoside-diphosphate kinase (ATP:dTDP) (EC 2.7.4.6), encoded by SBO_0374 or SBO_2542.
- dTTP + H2O => dTMP + Diphosphate + H+ in the cytosol. Nucleoside triphosphate pyrophosphorylase (dttp) (EC 3.6.1.19, 3.6.1.9), encoded by SBO_2662.
- dTMP + H2O => Thymidine + Phosphate in the cytosol. 5'-nucleotidase (dTMP) (EC 3.1.3.35, 3.1.3.5, 3.1.3.89), encoded by yfbR or SBO_2776 or SBO_4435.
- Thymidine + ATP => ADP + dTMP + H+ in the cytosol. Thymidine kinase (ATP:thymidine) (EC 2.7.1.145, 2.7.1.21), encoded by SBO_1831.
- dUMP + ATP <=> ADP + dUDP in the cytosol. Uridylate kinase (dUMP) (EC 2.7.4.13, 2.7.4.4, 2.7.4.9), encoded by SBO_0159.
- ATP + dUDP <=> ADP + dUTP in the cytosol. Nucleoside-diphosphate kinase (ATP:dUDP) (EC 2.7.4.6), encoded by SBO_2542 or SBO_0374.
- dCTP + H2O => dCMP + Diphosphate + H+ in the cytosol. Nucleoside triphosphate pyrophosphorylase (dctp) (EC 3.6.1.12, 3.6.1.65, 3.6.1.9), encoded by SBO_2662 or SBO_1330.
- dCMP + H2O => Phosphate + Deoxycytidine in the cytosol. 5'-nucleotidase (dCMP) (EC 3.1.3.5, 3.1.3.89), encoded by SBO_2776 or yfbR.
- H2O + Deoxycytidine + H+ => Deoxyuridine + Ammonium in the cytosol. Deoxycytidine deaminase (EC 3.5.4.5), encoded by SBO_0998.
- glutaredoxin (reduced) + CDP => glutaredoxin (oxidized) + H2O + dCDP in the cytosol. Ribonucleoside-diphosphate reductase (CDP) (glutaredoxin), encoded by (SBO_0783 and (SBO_2842 and SBO_2841)) or (SBO_3616 and (SBO_2842 and SBO_2841)) or (SBO_1479 and (SBO_2842 and SBO_2841)) or (SBO_2000 and (SBO_2842 and SBO_2841)).
- H2O + CTP => Diphosphate + H+ + CMP in the cytosol. Nucleoside triphosphate pyrophosphorylase (ctp) (EC 3.6.1.65, 3.6.1.8, 3.6.1.9), encoded by SBO_1330 or SBO_2662.
- 2 Flavodoxin reduced + CTP + 2 H+ => H2O + dCTP + 2 flavodoxin semi oxidized in the cytosol. Ribonucleoside-triphosphate reductase (CTP) (flavodoxin), encoded by (SBO_0546 and SBO_3941 and SBO_4208 and SBO_4209) or (SBO_3097 and SBO_3941 and SBO_4208 and SBO_4209) or (SBO_0546 and SBO_4208) or (SBO_3097 and SBO_4208).
- H2O + P1,P4-Bis(5'-guanosyl) tetraphosphate => 2 GDP + 2 H+ in the cytosol. Gp4G hydrolase, encoded by SBO_0038.
- H2O + H+ + GTP => XTP + Ammonium in the cytosol. GTP amine hydrolysis (spontaneous), spontaneous (no gene).
- XTP + H2O => Phosphate + XDP + H+ in the cytosol. Nucleoside-triphosphatase (XTP) (EC 3.6.1), encoded by SBO_4457.
- H2O + XTP => Diphosphate + Xanthosine 5'-phosphate + H+ in the cytosol. Nucleoside triphosphate pyrophosphorylase (xtp) (EC 3.6.1.-, 3.6.1.66), encoded by SBO_3036.
- GTP => Diphosphate + 3',5'-Cyclic GMP in the cytosol. Guanylate cyclase (EC 4.6.1.1, 4.6.1.2), no gene assigned.
- 3',5'-Cyclic GMP + H2O => H+ + GMP in the cytosol. 3',5'-cyclic-nucleotide phosphodiesterase (EC 3.1.4.17, 3.1.4.35), encoded by SBO_1568.
- Malonate semialdehyde + NADPH + H+ => NADP+ + 3-Hydroxypropanoate in the cytosol. Malonic semialdehyde reductase (EC 1.1.1.-, 1.1.1.298), encoded by SBO_1613.
- ATP + GDP <=> ADP + GTP in the cytosol. Nucleoside-diphosphate kinase (ATP:GDP) (EC 2.7.4.6), encoded by SBO_0374 or SBO_2542.
- ATP + UDP <=> ADP + UTP in the cytosol. Nucleoside-diphosphate kinase (ATP:UDP) (EC 2.7.4.6), encoded by SBO_0374 or SBO_2542.
- H2O + UTP => UMP + Diphosphate + H+ in the cytosol. Nucleoside triphosphate pyrophosphorylase (utp) (EC 3.6.1.8, 3.6.1.9), encoded by SBO_2662.
- 2 Flavodoxin reduced + UTP + 2 H+ => H2O + dUTP + 2 flavodoxin semi oxidized in the cytosol. Ribonucleoside-triphosphate reductase (UTP) (flavodoxin), encoded by (SBO_0546 and SBO_3941 and SBO_4208 and SBO_4209) or (SBO_3097 and SBO_3941 and SBO_4208 and SBO_4209) or (SBO_0546 and SBO_4208) or (SBO_3097 and SBO_4208).
- Nicotinate D-ribonucleotide + ATP + H+ <=> Diphosphate + Deamino-NAD+ in the cytosol. Nicotinate-nucleotide adenylyltransferase (EC 2.7.7.1, 2.7.7.18), encoded by SBO_0503.
- H2O + Xanthosine 5'-phosphate => Phosphate + Xanthosine in the periplasm. 5'-nucleotidase (XMP) (EC 3.1.3.5), encoded by SBO_0382 or SBO_4084.
- IMP + H2O => Phosphate + Inosine in the periplasm. 5'-nucleotidase (IMP) (EC 3.1.3.5, 3.1.3.99), encoded by SBO_0382 or SBO_4084.
- H2O + dIMP => Deoxyinosine + Phosphate in the periplasm. 5'-nucleotidase (dIMP) (periplasm), encoded by SBO_0382 or SBO_4084.
- dUMP + H2O => Deoxyuridine + Phosphate in the periplasm. 5'-nucleotidase (dUMP) (EC 3.1.3.5, 3.1.3.89), encoded by SBO_0382 or SBO_4084.
- H2O + UMP => Uridine + Phosphate in the periplasm. 5'-nucleotidase (UMP) (EC 3.1.3.5), encoded by SBO_0382 or SBO_4084.
- H2O + dCMP => Phosphate + Deoxycytidine in the periplasm. 5'-nucleotidase (dCMP) (EC 3.1.3.5, 3.1.3.89), encoded by SBO_0382 or SBO_4084.
- H2O + CMP => Phosphate + Cytidine in the cytosol. 5'-nucleotidase (CMP) (EC 3.1.3.5, 3.1.3.91), encoded by SBO_2776.
- Cytidine + H2O + H+ => Ammonium + Uridine in the cytosol. Cytidine deaminase (EC 3.5.4.5), encoded by SBO_0998.
- Cytidine + GTP => GDP + H+ + CMP in the cytosol. Cytidine kinase (GTP) (EC 2.7.1.213, 2.7.1.48), encoded by SBO_0893.
- H2O + CMP => Cytidine + Phosphate in the periplasm. 5'-nucleotidase (CMP) (EC 3.1.3.5, 3.1.3.91), encoded by SBO_0382 or SBO_4084.
- H2O + dTMP => Phosphate + Thymidine in the periplasm. 5'-nucleotidase (dTMP) (EC 3.1.3.35, 3.1.3.5, 3.1.3.89), encoded by SBO_0382 or SBO_4084.
- H2O + dAMP => Phosphate + Deoxyadenosine in the periplasm. 5'-nucleotidase (dAMP) (EC 3.1.3.5, 3.1.3.89), encoded by SBO_0382 or SBO_4084.
- AMP + H2O => Phosphate + Adenosine in the cytosol. 5'-nucleotidase (AMP) (EC 3.1.3.5), encoded by SBO_2776.
- Adenosine + H2O + H+ => Ammonium + Inosine in the cytosol. Adenosine deaminase (EC 3.5.4.4), encoded by SBO_1511.
- Adenosine + ATP => AMP + H+ + ADP in the cytosol. Adenosine kinase (EC 2.7.1.20, 2.7.1.74), encoded by SBO_0374.
- H2O + AMP => Phosphate + Adenosine in the periplasm. 5'-nucleotidase (AMP) (EC 3.1.3.5), encoded by SBO_0382 or SBO_4084.
- dGMP + H2O => Phosphate + Deoxyguanosine in the periplasm. 5'-nucleotidase (dGMP) (EC 3.1.3.5, 3.1.3.89), encoded by SBO_0382 or SBO_4084.
- H2O + GMP => Phosphate + Guanosine in the periplasm. 5'-nucleotidase (GMP) (EC 3.1.3.5), encoded by SBO_0382 or SBO_4084.
- H2O + ATP => Phosphate + ADP + H+ in the cytosol. Nucleoside-triphosphatase (ATP) (EC 3.6.1.15, 3.6.1.3, 3.6.1.5), encoded by SBO_0513 or SBO_4296.
- GTP + H2O => Phosphate + GDP + H+ in the cytosol. Nucleoside-triphosphatase (GTP) (EC 3.6.1.15, 3.6.1.5, 3.6.5.1), encoded by SBO_4296.
- GTP + H2O => Phosphate + GDP + H+ in the periplasm. Nucleoside-triphosphatase (GTP) (periplasm) (EC 3.6.1.15, 3.6.1.5, 3.6.5.1), encoded by SBO_2250.
- H2O + GTP => Diphosphate + GMP + H+ in the cytosol. Nucleoside triphosphate pyrophosphorylase (gtp) (EC 3.6.1.-, 3.6.1.8, 3.6.1.9), encoded by SBO_0087 or SBO_2662.
- H2O + ATP => AMP + Diphosphate + H+ in the cytosol. Nucleoside triphosphate pyrophosphorylase (atp) (EC 3.6.1.8, 3.6.1.9), encoded by SBO_2662.
- GTP + H2O => Guanosine + Inorganic triphosphate in the cytosol. Nucleoside triphosphate tripolyhydrolase, encoded by SBO_0149.
- ADP + Reduced thioredoxin => dADP + H2O + Oxidized thioredoxin in the cytosol. Ribonucleoside-diphosphate reductase (ADP) (EC 1.17.4.1), encoded by ((SBO_2060 and SBO_2059) and SBO_2614) or ((SBO_2060 and SBO_2059) and SBO_3791).
- dAMP + ATP <=> dADP + ADP in the cytosol. Deoxyadenylate kinase (EC 2.7.4.11, 2.7.4.13, 2.7.4.3), encoded by SBO_0374.
- ATP + dADP <=> dATP + ADP in the cytosol. Nucleoside-diphosphate kinase (ATP:dADP) (EC 2.7.4.6), encoded by SBO_0374 or SBO_2542.
- H2O + dATP + H+ => dITP + Ammonium in the cytosol. DATP amine hydrolysis (spontaneous), spontaneous (no gene).
- H2O + dITP => Phosphate + dIDP + H+ in the cytosol. Nucleoside-triphosphatase (dITP), encoded by SBO_4457.
- H2O + dITP => Diphosphate + H+ + dIMP in the cytosol. Nucleoside triphosphate pyrophosphorylase (ditp) (EC 3.6.1.-, 3.6.1.66), encoded by SBO_3036.
- dIMP + H2O => Phosphate + Deoxyinosine in the cytosol. 5'-nucleotidase (dIMP), encoded by yfbR or SBO_2776.
- H2O + dATP => Diphosphate + dAMP + H+ in the cytosol. Nucleoside triphosphate pyrophosphorylase (datp) (EC 3.6.1.19, 3.6.1.9), encoded by SBO_2662 or SBO_1188.
- H2O + dAMP => Phosphate + Deoxyadenosine in the cytosol. 5'-nucleotidase (dAMP) (EC 3.1.3.5, 3.1.3.89), encoded by yfbR or SBO_2776.
- Deoxyadenosine + H+ + H2O => Deoxyinosine + Ammonium in the cytosol. Deoxyadenosine deaminase (EC 3.5.4.4), encoded by SBO_1511.
- glutaredoxin (reduced) + ADP => glutaredoxin (oxidized) + H2O + dADP in the cytosol. Ribonucleoside-diphosphate reductase (ADP) (glutaredoxin), encoded by (SBO_2000 and (SBO_2842 and SBO_2841)) or (SBO_3616 and (SBO_2842 and SBO_2841)) or (SBO_1479 and (SBO_2842 and SBO_2841)) or (SBO_0783 and (SBO_2842 and SBO_2841)).
- GDP + Reduced thioredoxin => H2O + Oxidized thioredoxin + dGDP in the cytosol. Ribonucleoside-diphosphate reductase (GDP) (EC 1.17.4.1), encoded by ((SBO_2060 and SBO_2059) and SBO_3791) or ((SBO_2060 and SBO_2059) and SBO_2614).
- ATP + dGMP <=> ADP + dGDP in the cytosol. Deoxyguanylate kinase (dGMP:ATP) (EC 2.7.4.12, 2.7.4.13, 2.7.4.8), encoded by SBO_3729.
- dGDP + ATP <=> dGTP + ADP in the cytosol. Nucleoside-diphosphate kinase (ATP:dGDP) (EC 2.7.4.6), encoded by SBO_0374 or SBO_2542.
- dGTP + H2O => dGMP + Diphosphate + H+ in the cytosol. Nucleoside triphosphate pyrophosphorylase (dgtp) (EC 3.6.1.-, 3.6.1.19, 3.6.1.9), encoded by SBO_0087 or SBO_2662.
- H2O + dGMP => Phosphate + Deoxyguanosine in the cytosol. 5'-nucleotidase (dGMP) (EC 3.1.3.5, 3.1.3.89), encoded by yfbR or SBO_2776.
- H2O + dGTP => Inorganic triphosphate + Deoxyguanosine in the cytosol. Nucleoside triphosphate tripolyhydrolase (EC 3.1.5.1), encoded by SBO_0149.
- glutaredoxin (reduced) + GDP => glutaredoxin (oxidized) + dGDP + H2O in the cytosol. Ribonucleoside-diphosphate reductase (GDP) (glutaredoxin), encoded by (SBO_0783 and (SBO_2842 and SBO_2841)) or (SBO_3616 and (SBO_2842 and SBO_2841)) or (SBO_2000 and (SBO_2842 and SBO_2841)) or (SBO_1479 and (SBO_2842 and SBO_2841)).
- UDP + Reduced thioredoxin => Oxidized thioredoxin + dUDP + H2O in the cytosol. Ribonucleoside-diphosphate reductase (UDP) (EC 1.17.4.1), encoded by ((SBO_2060 and SBO_2059) and SBO_3791) or ((SBO_2060 and SBO_2059) and SBO_2614).
- UDP + glutaredoxin (reduced) => glutaredoxin (oxidized) + dUDP + H2O in the cytosol. Ribonucleoside-diphosphate reductase (UDP) (glutaredoxin), encoded by (SBO_0783 and (SBO_2842 and SBO_2841)) or (SBO_2000 and (SBO_2842 and SBO_2841)) or (SBO_3616 and (SBO_2842 and SBO_2841)) or (SBO_1479 and (SBO_2842 and SBO_2841)).
- 2 Flavodoxin reduced + ATP + 2 H+ => H2O + dATP + 2 flavodoxin semi oxidized in the cytosol. Ribonucleoside-triphosphate reductase (ATP) (flavodoxin), encoded by (SBO_0546 and SBO_3941 and SBO_4208 and SBO_4209) or (SBO_3097 and SBO_3941 and SBO_4208 and SBO_4209) or (SBO_0546 and SBO_4208) or (SBO_3097 and SBO_4208).
- GTP + 2 Flavodoxin reduced + 2 H+ => H2O + dGTP + 2 flavodoxin semi oxidized in the cytosol. Ribonucleoside-triphosphate reductase (GTP) (flavodoxin), encoded by (SBO_0546 and SBO_3941 and SBO_4208 and SBO_4209) or (SBO_3097 and SBO_3941 and SBO_4208 and SBO_4209) or (SBO_0546 and SBO_4208) or (SBO_3097 and SBO_4208).